Model Exported from COBRA Toolbox (emilpaulitz/PCM): Valine, leucine and isoleucine biosynthesis
Organism: Arabidopsis thaliana
19 reactions and 27 genes.

reaction | equation | compartment | EC | gene rule | PMID
R00996: L-threonine ammonia-lyase (2-oxobutanoate-forming) | L-Threonine => Ammonia + 2-Oxobutanoate | chloroplast | 4.3.1.19 | LOC116248878 | -
R08648: pyruvate:2-oxobutanoate acetaldehydetransferase (decarboxylating) | Pyruvate + 2 H+, proton + 2-Oxobutanoate => CO2, carbon dioxide + (S)-2-Aceto-2-hydroxybutanoate | chloroplast | 2.2.1.6 | LOC116248091 or LOC116257579 | -
R05069: (S)-2-Aceto-2-hydroxybutanoate:NADP+ oxidoreductase (isomerizing) | (S)-2-Aceto-2-hydroxybutanoate <=> (R)-3-Hydroxy-3-methyl-2-oxopentanoate | chloroplast | 1.1.1.86 | LOC116266783 or lcl_NC_045150.1_prot_XP_031503997.1_797 | -
R05068: (R)-2,3-Dihydroxy-3-methylpentanoate:NADP+ oxidoreductase (isomerizing) | NADP+ + (R)-2,3-Dihydroxy-3-methylpentanoate <=> NADPH + H+, proton + (R)-3-Hydroxy-3-methyl-2-oxopentanoate | chloroplast | 1.1.1.86 | LOC116266783 or lcl_NC_045150.1_prot_XP_031503997.1_797 | -
R02199: L-Isoleucine:2-oxoglutarate aminotransferase | alpha-Ketoglutarate, 2-Oxoglutarate + H+, proton + L-Isoleucine <=> Glutamate + (S)-3-Methyl-2-oxopentanoic acid | chloroplast | 2.6.1.42 | LOC116251584 or LOC116261517 | -
R01090: L-Leucine:2-oxoglutarate aminotransferase | alpha-Ketoglutarate, 2-Oxoglutarate + L-Leucine <=> Glutamate + 4-Methyl-2-oxopentanoate | chloroplast | 2.6.1.42 | LOC116251584 or LOC116261517 | -
R01214: L-Valine:2-oxoglutarate aminotransferase | alpha-Ketoglutarate, 2-Oxoglutarate + L-Valine <=> Glutamate + 3-Methyl-2-oxobutanoate | chloroplast | 2.6.1.42 | LOC116251584 or LOC116261517 | -
R01213: acetyl-CoA:3-methyl-2-oxobutanoate C-acetyltransferase (thioester-hydrolysing, carboxymethyl-forming); | H2O, water + [FA0705] CoA 2:0 [Acetyl coenzyme A] + 3-Methyl-2-oxobutanoate => CoA + H+, proton + alpha-Isopropylmalate | chloroplast | 2.3.3.13 | LOC116250047 | -
R03968: 2-Isopropylmalate hydro-lyase | 2 H+, proton + alpha-Isopropylmalate <=> H2O, water + 2-Isopropylmaleate | chloroplast | 4.2.1.33 | AT2G43090 [At2g43090] and IIL1 [At4g13430] | -
R04001: 3-Isopropylmalate hydro-lyase | 2 H+, proton + (2R,3S)-3-Isopropylmalate <=> H2O, water + 2-Isopropylmaleate | chloroplast | 4.2.1.33 | AT2G43090 [At2g43090] and IIL1 [At4g13430] | -
R04441: (R)-2,3-Dihydroxy-3-methylbutanoate hydro-lyase | (R)-2,3-dihydroxy-3-methylbutanoate <=> H2O, water + 3-Methyl-2-oxobutanoate | chloroplast | 4.2.1.9 | LOC116257613 or lcl_NC_045144.1_prot_XP_031490407.1_886 or lcl_NC_045144.1_prot_XP_031490408.1_887 or lcl_NC_045144.1_prot_XP_049934762.1_885 | -
R03898: 2-methylmaleate hydratase; | H2O, water + 2-Methylmaleate => D-erythro-3-Methylmalate | chloroplast | 4.2.1.35 | GRMZM5G840002_T02.CDS or GRMZM2G370852_T03.CDS or GRMZM2G010044_T01.CDS or GRMZM2G370852_T01.CDS or GRMZM5G840002_T03.CDS or GRMZM5G840002_T01.CDS | -
R00994: (2R,3S)-3-methylmalate:NAD+ oxidoreductase | NADH + CO2, carbon dioxide + 2 H+, proton + 2-Oxobutanoate <=> NAD+ + D-erythro-3-Methylmalate | chloroplast | 1.1.1.85 | IMD1 [At5g14200] or IMD3 [At1g31180] or IMD2 [At1g80560] | -
R07399: rxn05109 | H2O, water + Pyruvate + [FA0705] CoA 2:0 [Acetyl coenzyme A] + H+, proton => CoA + (R)-2-Methylmalate | chloroplast | 2.3.3.21 | unknown gene | -
R03896: (R)-2-methylmalate hydro-lyase (2-methylmaleate-forming) | (R)-2-Methylmalate => H2O, water + 2-Methylmaleate | chloroplast | 4.2.1.35 | GRMZM5G840002_T02.CDS or GRMZM2G010044_T03.CDS or GRMZM2G370852_T01.CDS or GRMZM2G010044_T02.CDS or GRMZM2G370852_T03.CDS or GRMZM2G010044_T01.CDS or GRMZM2G010044_T04.CDS or GRMZM5G840002_T03.CDS or GRMZM5G840002_T01.CDS | -
R04426: (2R,3S)-3-isopropylmalate:NAD+ oxidoreductase | NAD+ + H+, proton + (2R,3S)-3-Isopropylmalate => NADH + (2S)-2-Isopropyl-3-oxosuccinate | chloroplast | 1.1.1.85 | LOC116264414 | -
R01652: 2-Oxo-4-methyl-3-carboxypentanoate decarboxylation | (2S)-2-Isopropyl-3-oxosuccinate => CO2, carbon dioxide + H+, proton + 4-Methyl-2-oxopentanoate | chloroplast | 1.1.1.85 | LOC116264414 | -
R04440: (R)-2,3-Dihydroxy-3-methylbutanoate:NADP+ oxidoreductase (isomerizing) | NADP+ + (R)-2,3-dihydroxy-3-methylbutanoate <=> NADPH + H+, proton + 3-Hydroxy-3-methyl-2-oxobutanoic acid | chloroplast | 1.1.1.86 | LOC116266783 or lcl_NC_045150.1_prot_XP_031503997.1_797 | -
R05070: (R)-2,3-Dihydroxy-3-methylpentanoate hydro-lyase | (R)-2,3-Dihydroxy-3-methylpentanoate => H2O, water + (S)-3-Methyl-2-oxopentanoic acid | chloroplast | 4.2.1.9 | LOC116257613 or lcl_NC_045144.1_prot_XP_031490407.1_886 or lcl_NC_045144.1_prot_XP_031490408.1_887 or lcl_NC_045144.1_prot_XP_049934762.1_885 | -

Genes: LOC116248878, LOC116251584, LOC116261517, LOC116250047, LOC116264414, AT2G43090, IIL1, LOC116266783, lcl_NC_045150.1_prot_XP_031503997.1_797, LOC116257613, lcl_NC_045144.1_prot_XP_031490407.1_886, lcl_NC_045144.1_prot_XP_031490408.1_887, lcl_NC_045144.1_prot_XP_049934762.1_885, LOC116248091, LOC116257579, IMD1, IMD3, IMD2, GRMZM5G840002_T02.CDS, GRMZM2G010044_T03.CDS, GRMZM2G370852_T01.CDS, GRMZM2G010044_T02.CDS, GRMZM2G370852_T03.CDS, GRMZM2G010044_T01.CDS, GRMZM2G010044_T04.CDS, GRMZM5G840002_T03.CDS, GRMZM5G840002_T01.CDS